# Cardiolipin Biosynthesis CL(18:4(6Z,9Z,12Z,15Z)/18:0/22:6(4Z,7Z,10Z,13Z,16Z,19Z)/20:4(5Z,8Z,11Z,14Z)) (SMP0660208)

Organism: Rattus norvegicus
Category: Metabolite Pathway / Metabolic

## Description
Cardiolipin (CL) is an important component of the inner mitochondrial membrane where it constitutes about 20% of the total lipid composition. It is essential for the optimal function of numerous enzymes that are involved in mitochondrial energy metabolism (Wikipedia). Cardiolipin biosynthesis occurs mainly in the mitochondria, but there also exists an alternative synthesis route for CDP-diacylglycerol that takes place in the endoplasmic reticulum. This second route may supplement this pathway. All membrane-localized enzymes are coloured dark green in the image. First, dihydroxyacetone phosphate (or glycerone phosphate) from glycolysis is used by the cytosolic enzyme glycerol-3-phosphate dehydrogenase [NAD(+)] to synthesize sn-glycerol 3-phosphate. Second, the mitochondrial outer membrane enzyme glycerol-3-phosphate acyltransferase esterifies an acyl-group to the sn-1 position of sn-glycerol 3-phosphate to form 1-acyl-sn-glycerol 3-phosphate (lysophosphatidic acid or LPA). Third, the enzyme 1-acyl-sn-glycerol-3-phosphate acyltransferase converts LPA into phosphatidic acid (PA or 1,2-diacyl-sn-glycerol 3-phosphate) by esterifying an acyl-group to the sn-2 position of the glycerol backbone. PA is then transferred to the inner mitochondrial membrane to continue cardiolipin synthesis. Fourth, magnesium-dependent phosphatidate cytidylyltransferase catalyzes the conversion of PA into CDP-diacylglycerol. Fifth, CDP-diacylglycerol--glycerol-3-phosphate 3-phosphatidyltransferase synthesizes phosphatidylglycerophosphate (PGP). Sixth, phosphatidylglycerophosphatase and protein-tyrosine phosphatase dephosphorylates PGP to form phosphatidylglycerol (PG). Last, cardiolipin synthase catalyzes the synthesis of cardiolipin by transferring a phosphatidyl group from a second CDP-diacylglycerol to PG. It requires a divalent metal cation cofactor.

## References
PMID 15057822, PMID 22673903, PMID 15489334, PMID 15632090